Protein assembly in Homo sapiens
Subsystem of NCI_H226 (SysBioChalmers/EnzymeConstrained_humanModels), a genome-scale metabolic model of Homo sapiens. It holds 5 reactions and 1 gene.

1. HMR_5156
   261 ATP + 3 glycyl-tRNA(gly) + 348 H2O + 3 L-alanyl-tRNA(ala) + L-arginyl-tRNA(arg) + L-asparaginyl-tRNA(asn) + 13 L-aspartyl-tRNA(asp) + L-cysteinyl-tRNA(cys) + 3 L-glutaminyl-tRNA(gln) + 9 L-glutamyl-tRNA(glu) + L-histidyl-tRNA(his) + 8 L-isoleucyl-tRNA(ile) + 10 L-leucyl-tRNA(leu) + 7 L-lysyl-tRNA(lys) + 5 L-methionyl-tRNA(met) + 3 L-phenylalanyl-tRNA(phe) + 5 L-prolyl-tRNA(pro) + 3 L-seryl-tRNA(ser) + L-threonyl-tRNA(thr) + 4 L-tyrosyl-tRNA(tyr) + 6 L-valyl-tRNA(val) → 261 ADP + mitoApo-[ACP] + 261 Pi + 3 tRNA(ala) + tRNA(arg) + tRNA(asn) + 13 tRNA(asp) + tRNA(cys) + 3 tRNA(gln) + 9 tRNA(glu) + 3 tRNA(gly) + tRNA(his) + 8 tRNA(ile) + 10 tRNA(leu) + 7 tRNA(lys) + 5 tRNA(met) + 3 tRNA(phe) + 5 tRNA(pro) + 3 tRNA(ser) + tRNA(thr) + 4 tRNA(tyr) + 6 tRNA(val)  (cytosol)

2. HMR_5166, EC 3.4.24.19
   801 ATP + 11 glycyl-tRNA(gly) + 1068 H2O + 23 L-alanyl-tRNA(ala) + 17 L-arginyl-tRNA(arg) + 5 L-asparaginyl-tRNA(asn) + 16 L-aspartyl-tRNA(asp) + 19 L-glutaminyl-tRNA(gln) + 30 L-glutamyl-tRNA(glu) + 6 L-histidyl-tRNA(his) + 41 L-leucyl-tRNA(leu) + 22 L-lysyl-tRNA(lys) + 4 L-methionyl-tRNA(met) + 8 L-phenylalanyl-tRNA(phe) + 10 L-prolyl-tRNA(pro) + 16 L-seryl-tRNA(ser) + 12 L-threonyl-tRNA(thr) + 5 L-tryptophanyl-tRNA(trp) + 7 L-tyrosyl-tRNA(tyr) + 15 L-valyl-tRNA(val) → 801 ADP + apoA1 + 801 Pi + 23 tRNA(ala) + 17 tRNA(arg) + 5 tRNA(asn) + 16 tRNA(asp) + 19 tRNA(gln) + 30 tRNA(glu) + 11 tRNA(gly) + 6 tRNA(his) + 41 tRNA(leu) + 22 tRNA(lys) + 4 tRNA(met) + 8 tRNA(phe) + 10 tRNA(pro) + 16 tRNA(ser) + 12 tRNA(thr) + 5 tRNA(trp) + 7 tRNA(tyr) + 15 tRNA(val)  (cytosol)
   Genes: BMP1

3. HMR_5170
   579 ATP + 13 glycyl-tRNA(gly) + 772 H2O + 10 L-alanyl-tRNA(ala) + 4 L-arginyl-tRNA(arg) + 3 L-asparaginyl-tRNA(asn) + 9 L-aspartyl-tRNA(asp) + 8 L-cysteinyl-tRNA(cys) + 4 L-glutaminyl-tRNA(gln) + 11 L-glutamyl-tRNA(glu) + 3 L-histidyl-tRNA(his) + 12 L-isoleucyl-tRNA(ile) + 28 L-leucyl-tRNA(leu) + 11 L-lysyl-tRNA(lys) + 4 L-methionyl-tRNA(met) + 5 L-phenylalanyl-tRNA(phe) + 19 L-prolyl-tRNA(pro) + 20 L-seryl-tRNA(ser) + 10 L-threonyl-tRNA(thr) + 3 L-tryptophanyl-tRNA(trp) + 4 L-tyrosyl-tRNA(tyr) + 12 L-valyl-tRNA(val) → 579 ADP + GM2A + 579 Pi + 10 tRNA(ala) + 4 tRNA(arg) + 3 tRNA(asn) + 9 tRNA(asp) + 8 tRNA(cys) + 4 tRNA(gln) + 11 tRNA(glu) + 13 tRNA(gly) + 3 tRNA(his) + 12 tRNA(ile) + 28 tRNA(leu) + 11 tRNA(lys) + 4 tRNA(met) + 5 tRNA(phe) + 19 tRNA(pro) + 20 tRNA(ser) + 10 tRNA(thr) + 3 tRNA(trp) + 4 tRNA(tyr) + 12 tRNA(val)  (cytosol)

4. HMR_5171
   975 ATP + 28 glycyl-tRNA(gly) + 1300 H2O + 38 L-alanyl-tRNA(ala) + 23 L-arginyl-tRNA(arg) + 5 L-asparaginyl-tRNA(asn) + 14 L-aspartyl-tRNA(asp) + 6 L-cysteinyl-tRNA(cys) + 7 L-glutaminyl-tRNA(gln) + 15 L-glutamyl-tRNA(glu) + 10 L-histidyl-tRNA(his) + 6 L-isoleucyl-tRNA(ile) + 37 L-leucyl-tRNA(leu) + 14 L-lysyl-tRNA(lys) + 14 L-methionyl-tRNA(met) + 10 L-phenylalanyl-tRNA(phe) + 26 L-prolyl-tRNA(pro) + 25 L-seryl-tRNA(ser) + 10 L-threonyl-tRNA(thr) + 3 L-tryptophanyl-tRNA(trp) + 14 L-tyrosyl-tRNA(tyr) + 20 L-valyl-tRNA(val) → 975 ADP + apocytochrome-C + 975 Pi + 38 tRNA(ala) + 23 tRNA(arg) + 5 tRNA(asn) + 14 tRNA(asp) + 6 tRNA(cys) + 7 tRNA(gln) + 15 tRNA(glu) + 28 tRNA(gly) + 10 tRNA(his) + 6 tRNA(ile) + 37 tRNA(leu) + 14 tRNA(lys) + 14 tRNA(met) + 10 tRNA(phe) + 26 tRNA(pro) + 25 tRNA(ser) + 10 tRNA(thr) + 3 tRNA(trp) + 14 tRNA(tyr) + 20 tRNA(val)  (cytosol)

5. DM_PROTEIN
   [protein] [cytosol] → [protein] [boundary] Closed in the default model.